AGORA2 Streptococcus pneumoniae GA41410: NAD metabolism
Organism: Streptococcus pneumoniae GA41410
11 reactions and 9 genes.

- ATP + NAD+ -> ADP + H+ + NADP+ in the cytosol. NAD Kinase (EC 2.7.1.23), encoded by SPAR70_RS09485.
- dTTP + NAD+ -> dTDP + H+ + NADP+ in the cytosol. NAD kinase (dTTP) (EC 2.7.1.23), encoded by SPAR70_RS09485.
- 2 H+ + 5-Phospho-alpha-D-ribose 1-diphosphate + quinolinate(2-) -> CO2 + Nicotinate D-ribonucleotide + Diphosphate in the cytosol. Nicotinate-Nucleotide Diphosphorylase (Carboxylating) (EC 2.4.2.19), encoded by 760811.3.2216.peg.
- ATP + H+ + Nicotinate D-ribonucleotide -> Deamino-NAD+ + Diphosphate in the cytosol. Nicotinate-Nucleotide Adenylyltransferase (EC 2.7.7.1, 2.7.7.18), encoded by 760811.3.1767_4.peg.
- ATP + Deamino-NAD+ + Ammonium -> AMP + H+ + NAD+ + Diphosphate in the cytosol. NAD synthase (nh3) (EC 6.3.1.5, 6.3.5.1), encoded by 760811.3.1432.peg.
- 5,6-Dimethylbenzimidazole + Nicotinate D-ribonucleotide -> N1-(5-Phospho-alpha-D-ribosyl)-5,6-dimethylbenzimidazole + H+ + Nicotinate in the cytosol. Nicotinate-nucleotide dimethylbenzimidazole phosphoribosyltransferase (EC 2.4.2.21), no gene assigned.
- H+ + Nicotinate + 5-Phospho-alpha-D-ribose 1-diphosphate -> Nicotinate D-ribonucleotide + Diphosphate in the cytosol. NAPRTase (EC 2.4.2.11), encoded by SPAR70_RS10935.
- H+ + Nicotinate + alpha-D-Ribose 1-phosphate <-> Nicotinate D-ribonucleoside + phosphate in the cytosol. nucleotide phosphatase (EC 2.4.2.1), encoded by SPAR70_RS08075 or SPAR70_RS08055.
- Hydrogen peroxide + H+ + NADH -> 2 H2O + NAD+ in the cytosol. NADH peroxidase, encoded by SPAR70_RS11105.
- phosphate + N-Ribosylnicotinamide <-> H+ + Nicotinamide + alpha-D-Ribose 1-phosphate in the cytosol. Purine-Nucleoside Phosphorylase (EC 2.4.2.-, 2.4.2.1), encoded by (SPAR70_RS08055 or SPAR70_RS08075) or SPAR70_RS08055.
- H2O + Nicotinamide -> Nicotinate + Ammonium in the cytosol. nicotinamidase (EC 3.5.1.19), encoded by SPAR70_RS11660.

Genes: SPAR70_RS09485, 760811.3.1432.peg, SPAR70_RS10935, SPAR70_RS11660, 760811.3.1767_4.peg, 760811.3.2216.peg, SPAR70_RS08075, SPAR70_RS08055, SPAR70_RS11105